KBase model GCF_001027285.1: beta-Alanine metabolism
Organism: Archangium gephyra
5 reactions and 17 genes.
The model file names no subsystems; reactions are grouped by the subsystem or pathway that their identifiers have in BiGG, VMH, KEGG or MetaCyc, so a group may be only a fragment of its pathway.

1. 3-Oxopropanoate:NAD+ oxidoreductase (decarboxylating, CoA-acetylating) (rxn00501_c0), EC 1.2.1.18, 1.2.1.27
   NAD + CoA + 3-Oxopropanoate <-> NADH + CO2 + Acetyl-CoA  (cytosol)
   Genes: AA314_RS06325

2. 3-Hydroxypropionyl-CoA hydro-lyase (rxn02181_c0), EC 4.2.1.116, 4.2.1.17
   3-Hydroxypropanoyl-CoA <-> H2O + Acrylyl-CoA  (cytosol)
   Genes: AA314_RS40370 and AA314_RS08775 and AA314_RS17125 and AA314_RS31435 and AA314_RS39035 and AA314_RS48510 and AA314_RS11640 and AA314_RS40895 and AA314_RS31090 and AA314_RS34325

3. L-aspartate 1-carboxy-lyase (beta-alanine-forming) (rxn00346_c0), EC 4.1.1.11, 4.1.1.15
   L-Aspartate + H+ -> CO2 + beta-Alanine  (cytosol)
   Genes: AA314_RS46630

4. 3-aminopropanal:NAD+ oxidoreductase (rxn00653_c0), EC 1.2.1.-, 1.2.1.19, 1.2.1.3
   NADH + 2 H+ + beta-Alanine <-> H2O + NAD + 3-Aminopropanal  (cytosol)
   Genes: AA314_RS39270 and AA314_RS07240 and AA314_RS05010 and AA314_RS07650

5. (R)-Pantoate:beta-alanine ligase (AMP-forming) (rxn01791_c0), EC 6.3.2.1
   ATP + beta-Alanine + Pantoate -> PPi + AMP + 2 H+ + PAN  (cytosol)
   Genes: AA314_RS38585